10-trans-heptadecenoyl-CoA degradation (MFE-dependent, yeast) in an organism or community that the file does not name
Subsystem of azospira_genomic (mishakula-group/community_sampling), a genome-scale metabolic model of an organism or community that the file does not name. It holds 18 reactions and 1 gene.
The model file names no subsystems; reactions are grouped by the subsystem or pathway that their identifiers have in BiGG, VMH, KEGG or MetaCyc, so a group may be only a fragment of its pathway.

- CoA0 [oryzae_c] + 3-Oxoadipyl-CoA0 [oryzae_c] + 0.01 oryzae__3OXCOAT_oryzae_c lower bound [fraction_reaction] => Acetyl-CoA0 [oryzae_c] + Succinyl-CoA0 [oryzae_c]. Succinyl-CoA:acetyl-CoA C-acyltransferase (EC 2.3.1.16), encoded by oryzae_NC_016616_1_331042_329777.
- Acetyl-CoA0 [oryzae_c] + Propionyl-CoA0 [oryzae_c] + 0.01 oryzae_ACACT10m_oryzae_c upper bound [fraction_reaction] <=> CoA0 [oryzae_c] + 2-Methylacetoacetyl-CoA0 [oryzae_c] + 0.01 oryzae_ACACT10m_oryzae_c lower bound [fraction_reaction]. acetyl-CoA:propanoyl-CoA 2-C-acetyltransferase (EC 2.3.1.16), encoded by oryzae_NC_016616_1_331042_329777.
- Acetyl-CoA0 [oryzae_c] + Butyryl-CoA0 [oryzae_c] + 0.01 oryzae_ACACT2_oryzae_c upper bound [fraction_reaction] <=> CoA0 [oryzae_c] + 3-Oxohexanoyl-CoA0 [oryzae_c] + 0.01 oryzae_ACACT2_oryzae_c lower bound [fraction_reaction]. butanoyl-CoA:acetyl-CoA C-butanoyltransferase (EC 2.3.1.16), encoded by oryzae_NC_016616_1_331042_329777.
- Acetyl-CoA0 [oryzae_c] + Octanoyl-CoA0 [oryzae_c] + 0.01 oryzae_ACACT4m_oryzae_c upper bound [fraction_reaction] <=> CoA0 [oryzae_c] + 3-Oxodecanoyl-CoA0 [oryzae_c] + 0.01 oryzae_ACACT4m_oryzae_c lower bound [fraction_reaction]. Octanoyl-CoA:acetyl-CoA C-acyltransferase (EC 2.3.1.16), encoded by oryzae_NC_016616_1_331042_329777.
- Acetyl-CoA0 [oryzae_c] + Myristoyl-CoA0 [oryzae_c] + 0.01 oryzae_ACACT7m_oryzae_c upper bound [fraction_reaction] <=> CoA0 [oryzae_c] + 3-Oxopalmitoyl-CoA0 [oryzae_c] + 0.01 oryzae_ACACT7m_oryzae_c lower bound [fraction_reaction]. myristoyl-CoA:acetylCoA C-myristoyltransferase (EC 2.3.1.16), encoded by oryzae_NC_016616_1_331042_329777.
- Acetyl-CoA0 [oryzae_c] + Decanoyl-CoA0 [oryzae_c] + 0.01 oryzae_ACACT5r_1_oryzae_c upper bound [fraction_reaction] <=> CoA0 [oryzae_c] + 3-Oxododecanoyl-CoA0 [oryzae_c] + 0.01 oryzae_ACACT5r_1_oryzae_c lower bound [fraction_reaction]. Decanoyl-CoA:acetyl-CoA C-acyltransferase (EC 2.3.1.16), encoded by oryzae_NC_016616_1_331042_329777.
- Acetyl-CoA0 [oryzae_c] + Hexanoyl-CoA0 [oryzae_c] + 0.01 oryzae_rxn03248_oryzae_c0_oryzae_c upper bound [fraction_reaction] <=> CoA0 [oryzae_c] + 3-Oxooctanoyl-CoA0 [oryzae_c] + 0.01 oryzae_rxn03248_oryzae_c0_oryzae_c lower bound [fraction_reaction]. Hexanoyl-CoA:acetyl-CoA C-acyltransferase (EC 2.3.1.16), encoded by oryzae_NC_016616_1_331042_329777.
- CoA0 [oryzae_c] + Benzoyl acetyl-CoA0 [oryzae_c] + 0.01 oryzae_rxn03796_oryzae_c0_oryzae_c upper bound [fraction_reaction] <=> H+0 [oryzae_c] + Acetyl-CoA0 [oryzae_c] + Benzoyl-CoA0 [oryzae_c] + 0.01 oryzae_rxn03796_oryzae_c0_oryzae_c lower bound [fraction_reaction]. R05506 (EC 2.3.1.16), encoded by oryzae_NC_016616_1_331042_329777.
- Acetyl-CoA0 [oryzae_c] + Acyl-CoA0 [oryzae_c] + 0.01 oryzae_KATp_oryzae_c upper bound [fraction_reaction] <=> CoA0 [oryzae_c] + 3-Oxoacyl-CoA0 [oryzae_c] + 0.01 oryzae_KATp_oryzae_c lower bound [fraction_reaction]. Acyl-CoA:acetyl-CoA C-acyltransferase (EC 2.3.1.16), encoded by oryzae_NC_016616_1_331042_329777.
- Acetyl-CoA0 [oryzae_c] + Lauroyl-CoA0 [oryzae_c] + 0.01 oryzae_ACACT6m_oryzae_c upper bound [fraction_reaction] <=> CoA0 [oryzae_c] + 3-Oxotetradecanoyl-CoA0 [oryzae_c] + 0.01 oryzae_ACACT6m_oryzae_c lower bound [fraction_reaction]. Lauroyl-CoA:acetyl-CoA C-acyltransferase (EC 2.3.1.16), encoded by oryzae_NC_016616_1_331042_329777.
- Acetyl-CoA0 [oryzae_c] + OPC6-CoA0 [oryzae_c] + 0.01 oryzae_rxn07681_oryzae_c0_oryzae_c upper bound [fraction_reaction] <=> CoA0 [oryzae_c] + 3-Oxo-OPC8-CoA0 [oryzae_c] + 0.01 oryzae_rxn07681_oryzae_c0_oryzae_c lower bound [fraction_reaction]. R07891 (EC 2.3.1.16), encoded by oryzae_NC_016616_1_331042_329777.
- Acetyl-CoA0 [oryzae_c] + OPC4-CoA0 [oryzae_c] + 0.01 oryzae_rxn07685_oryzae_c0_oryzae_c upper bound [fraction_reaction] <=> CoA0 [oryzae_c] + 3-Oxo-OPC6-CoA0 [oryzae_c] + 0.01 oryzae_rxn07685_oryzae_c0_oryzae_c lower bound [fraction_reaction]. R07895 (EC 2.3.1.16), encoded by oryzae_NC_016616_1_331042_329777.
- Acetyl-CoA0 [oryzae_c] + (+)-7-Isojasmonic acid CoA0 [oryzae_c] + 0.01 oryzae_rxn07689_oryzae_c0_oryzae_c upper bound [fraction_reaction] <=> CoA0 [oryzae_c] + 3-Oxo-OPC4-CoA0 [oryzae_c] + 0.01 oryzae_rxn07689_oryzae_c0_oryzae_c lower bound [fraction_reaction]. R07899 (EC 2.3.1.16), encoded by oryzae_NC_016616_1_331042_329777.
- Acetyl-CoA0 [oryzae_c] + (4Z,7Z,10Z,13Z,16Z,19Z)-Docosahexaenoyl-CoA0 [oryzae_c] + 0.01 oryzae_rxn07727_oryzae_c0_oryzae_c upper bound [fraction_reaction] <=> CoA0 [oryzae_c] + (6Z,9Z,12Z,15Z,18Z,21Z)-3-Oxotetracosahexa-6,9,12,15,18,21-enoyl-CoA0 [oryzae_c] + 0.01 oryzae_rxn07727_oryzae_c0_oryzae_c lower bound [fraction_reaction]. R07937 (EC 2.3.1.16), encoded by oryzae_NC_016616_1_331042_329777.
- Acetyl-CoA0 [oryzae_c] + (4Z,7Z,10Z,13Z,16Z)-Docosapentaenoyl-CoA0 [oryzae_c] + 0.01 oryzae_rxn07743_oryzae_c0_oryzae_c upper bound [fraction_reaction] <=> CoA0 [oryzae_c] + (6Z,9Z,12Z,15Z,18Z)-3-Oxotetracosapenta-6,9,12,15,18-enoyl-CoA0 [oryzae_c] + 0.01 oryzae_rxn07743_oryzae_c0_oryzae_c lower bound [fraction_reaction]. R07953 (EC 2.3.1.16), encoded by oryzae_NC_016616_1_331042_329777.
- CoA0 [oryzae_c] + 7-Methyl-3-oxo-6-octenoyl-CoA0 [oryzae_c] + 0.01 oryzae_rxn07880_oryzae_c0_oryzae_c upper bound [fraction_reaction] <=> Acetyl-CoA0 [oryzae_c] + 5-Methylhex-4-enoyl-CoA0 [oryzae_c] + 0.01 oryzae_rxn07880_oryzae_c0_oryzae_c lower bound [fraction_reaction]. 7-methyl-3-oxo-6-octenoyl-CoA:acetyl-CoA C-acyltransferase (EC 2.3.1.16), encoded by oryzae_NC_016616_1_331042_329777.
- CoA0 [oryzae_c] + 5-Methyl-3-oxo-4-hexenoyl-CoA0 [oryzae_c] + 0.01 oryzae_rxn07884_oryzae_c0_oryzae_c upper bound [fraction_reaction] <=> H+0 [oryzae_c] + Acetyl-CoA0 [oryzae_c] + Dimethylacryloyl-CoA0 [oryzae_c] + 0.01 oryzae_rxn07884_oryzae_c0_oryzae_c lower bound [fraction_reaction]. 3-methylcrotonyl-CoA:acetyl-CoA C-acyltransferase (EC 2.3.1.16), encoded by oryzae_NC_016616_1_331042_329777.
- CoA0 [oryzae_c] + 3-Oxostearoyl-CoA0 [oryzae_c] + 0.01 oryzae_rxn08767_oryzae_c0_oryzae_c upper bound [fraction_reaction] => H+0 [oryzae_c] + Acetyl-CoA0 [oryzae_c] + Palmitoyl-CoA0 [oryzae_c]. 3-ketoacyl-CoA thiolase (EC 2.3.1.16), encoded by oryzae_NC_016616_1_331042_329777.